KBase model GCF_000550805.1: Oxidative Phosphorylation
Organism: Corynebacterium vitaeruminis DSM 20294
11 reactions and 18 genes.
The model file names no subsystems; reactions are grouped by the subsystem or pathway that their identifiers have in BiGG, VMH, KEGG or MetaCyc, so a group may be only a fragment of its pathway.

- 2 H+ [cytosol] + H2 [cytosol] + Ubiquinone-8 [cytosol] → 2 H+ [extracellular space] + Ubiquinol-8 [cytosol]. hydrogenase (ubiquinone-8: 2 protons) (EC 1.18.99.1), encoded by (B843_RS05540 and B843_RS05545) or (B843_RS05550 and B843_RS12990).
- FADH2 + Ubiquinone-8 → FAD + H+ + Ubiquinol-8 in the cytosol. succinate dehyrdogenase, encoded by B843_RS01760 and B843_RS01755.
- NADH + H+ + 2-Demethylmenaquinone 8 → NAD + 2-Demethylmenaquinol 8 in the cytosol. quinone reductase (EC 1.6.5.2, 1.6.5.3), encoded by B843_RS06240 and B843_RS06940 and B843_RS00505.
- L-Lactate + Ubiquinone-8 → Pyruvate + Ubiquinol-8 in the cytosol. lactate oxidation (EC 1.1.2.3), encoded by B843_RS12425.
- 2 H+ [cytosol] + Nitrate [cytosol] + Ubiquinol-8 [cytosol] → H2O [cytosol] + 2 H+ [extracellular space] + Nitrite [cytosol] + Ubiquinone-8 [cytosol]. Nitrate reductase (Ubiquinol-8) (EC 1.7.99.4), encoded by B843_RS02350 and B843_RS02335 and B843_RS02345 and B843_RS02340.
- 2 H+ [cytosol] + Nitrate [cytosol] + Menaquinol 8 [cytosol] ⇌ H2O [cytosol] + 2 H+ [extracellular space] + Nitrite [cytosol] + Menaquinone 8 [cytosol]. Nitrate reductase (Menaquinol-8), encoded by B843_RS02350 and B843_RS02335 and B843_RS02345 and B843_RS02340.
- NADH + H+ + Menaquinone 8 → NAD + Menaquinol 8 in the cytosol. NADH dehydrogenase (menaquinone-8 & 0 protons) (EC 1.6.5.3), encoded by B843_RS06940 and B843_RS06240 and B843_RS00505.
- 0.5 O2 [cytosol] + 2 H+ [cytosol] + Menaquinol 8 [cytosol] → H2O [cytosol] + 2 H+ [extracellular space] + Menaquinone 8 [cytosol]. cytochrome oxidase bd (menaquinol-8: 2 protons), encoded by B843_RS09180 or B843_RS12990 or B843_RS09185 or B843_RS12995 or B843_RS01750.
- L-Lactate + Menaquinone 8 → Pyruvate + Menaquinol 8 in the cytosol. L-Lactate dehydrogenase (menaquinone) (EC 1.1.2.3), encoded by B843_RS12425.
- 2 H+ [cytosol] + H2 [cytosol] + Menaquinone 8 [cytosol] → 2 H+ [extracellular space] + Menaquinol 8 [cytosol]. Hydrogenase (menaquinone8: 2 protons) (EC 1.18.99.1), encoded by B843_RS05540 and B843_RS05545.
- 2 H+ [cytosol] + H2 [cytosol] + 2-Demethylmenaquinone 8 [cytosol] → 2 H+ [extracellular space] + 2-Demethylmenaquinol 8 [cytosol]. Hydrogenase (Demethylmenaquinone-8: 2 protons) (EC 1.18.99.1), encoded by B843_RS05540 and B843_RS05545.

Genes: B843_RS05540, B843_RS05545, B843_RS05550, B843_RS12990, B843_RS01760, B843_RS01755, B843_RS06940, B843_RS06240, B843_RS00505, B843_RS12425, B843_RS02350, B843_RS02335, B843_RS02345, B843_RS02340, B843_RS09180, B843_RS09185, B843_RS12995, B843_RS01750